A KEGG organism pathway
Organism: Pseudoalteromonas maricaloris SCSIO 43202 (Prokaryotes > Bacteria > other Gammaproteobacteria > Pseudoalteromonas) (part 1 of 2)
Projected from a reference pathway through KEGG orthologs, so not all of it need apply to this organism.

## Reaction sequence 1
1) L-Glutamate => L-Glutamyl-tRNA(Glu). tRNA(Glu) + L-Glutamate + ATP <=> L-Glutamyl-tRNA(Glu) + Diphosphate + AMP (R05578, EC 6.1.1.17). Catalysed by glutamyl-tRNA synthetase: CTT31_03500.
2) L-Glutamyl-tRNA(Glu) => (S)-4-Amino-5-oxopentanoate. L-Glutamyl-tRNA(Glu) + NADPH + H+ <=> (S)-4-Amino-5-oxopentanoate + tRNA(Glu) + NADP+ (R04109, EC 1.2.1.70). Catalysed by glutamyl-tRNA reductase: CTT31_03915.
3) (S)-4-Amino-5-oxopentanoate => 5-Aminolevulinate. 5-Aminolevulinate <=> (S)-4-Amino-5-oxopentanoate (R02272, EC 5.4.3.8). Catalysed by glutamate-1-semialdehyde 2,1-aminomutase: CTT31_05870, hemL (CTT31_13940).
4) 5-Aminolevulinate => Porphobilinogen. 2 5-Aminolevulinate <=> Porphobilinogen + 2 H2O (R00036, EC 4.2.1.24). Catalysed by porphobilinogen synthase: CTT31_17355.
5) Porphobilinogen => Hydroxymethylbilane. 4 Porphobilinogen + H2O <=> Hydroxymethylbilane + 4 Ammonia (R00084, EC 2.5.1.61). Catalysed by hydroxymethylbilane synthase: CTT31_00425.
6) Hydroxymethylbilane => Uroporphyrinogen III. Hydroxymethylbilane <=> Uroporphyrinogen III + H2O (R03165, EC 4.2.1.75). Catalysed by uroporphyrinogen III methyltransferase / synthase: CTT31_00430.
7) Uroporphyrinogen III => Coproporphyrinogen III. Uroporphyrinogen III <=> Coproporphyrinogen III + 4 CO2 (R03197, EC 4.1.1.37). Catalysed by uroporphyrinogen decarboxylase: CTT31_01050.
8) Coproporphyrinogen III => Protoporphyrinogen IX. Coproporphyrinogen III + Oxygen <=> Protoporphyrinogen IX + 2 CO2 + 2 H2O (R03220, EC 1.3.3.3). Catalysed by coproporphyrinogen III oxidase: CTT31_00130. Alternatively: Coproporphyrinogen III + 2 S-Adenosyl-L-methionine <=> Protoporphyrinogen IX + 2 CO2 + 2 L-Methionine + 2 5'-Deoxyadenosine (R06895, EC 1.3.98.3). Catalysed by oxygen-independent coproporphyrinogen III oxidase: hemN (CTT31_01675).
9) Protoporphyrinogen IX => Protoporphyrin. Protoporphyrinogen IX + 3 Acceptor <=> Protoporphyrin + 3 Reduced acceptor (R12605, EC 1.3.99.-). Catalysed by protoporphyrinogen IX oxidase: CTT31_13930.
10) Protoporphyrin => Heme. Protoporphyrin + Fe2+ <=> Heme + 2 H+ (R00310, EC 4.98.1.1). Catalysed by protoporphyrin/coproporphyrin ferrochelatase: CTT31_20575.

## Reaction sequence 2
1) Cob(II)yrinate a,c diamide => Adenosyl cobyrinate a,c diamide. 2 ATP + 2 Cob(II)yrinate a,c diamide + [Reduced NADPH---hemoprotein reductase] <=> 2 Triphosphate + 2 Adenosyl cobyrinate a,c diamide + [Oxidized NADPH---hemoprotein reductase] (R12184, EC 2.5.1.17). Catalysed by cob(I)alamin adenosyltransferase: cobO (CTT31_13800).
2) Adenosyl cobyrinate a,c diamide => Adenosyl cobyrinate hexaamide. Adenosyl cobyrinate a,c diamide + 4 L-Glutamine + 4 ATP + 4 H2O <=> Adenosyl cobyrinate hexaamide + 4 L-Glutamate + 4 Orthophosphate + 4 ADP (R05225, EC 6.3.5.10). Catalysed by adenosylcobyric acid synthase: CTT31_13805.
3) Adenosyl cobyrinate hexaamide => Adenosyl cobinamide. ATP + Adenosyl cobyrinate hexaamide + (R)-1-Aminopropan-2-ol <=> ADP + Orthophosphate + Adenosyl cobinamide (R07302, EC 6.3.1.10). Catalysed by adenosylcobinamide-phosphate synthase: CTT31_03655.
4) Adenosyl cobinamide => Adenosyl cobinamide phosphate. Adenosyl cobinamide + ATP <=> Adenosyl cobinamide phosphate + ADP (R05221, EC 2.7.1.156). Catalysed by adenosylcobinamide kinase / adenosylcobinamide-phosphate guanylyltransferase: CTT31_13810. Alternatively: Adenosyl cobinamide + GTP <=> Adenosyl cobinamide phosphate + GDP (R06558, EC 2.7.1.156). Catalysed by adenosylcobinamide kinase / adenosylcobinamide-phosphate guanylyltransferase: CTT31_13810.
Alternative to steps 3-4: Adenosyl cobyrinate hexaamide => Adenosyl cobinamide phosphate. Adenosyl cobyrinate hexaamide + D-1-Aminopropan-2-ol O-phosphate + ATP <=> Adenosyl cobinamide phosphate + ADP + Orthophosphate (R06529, EC 6.3.1.10). Catalysed by adenosylcobinamide-phosphate synthase: CTT31_03655.
5) Adenosyl cobinamide phosphate => Adenosine-GDP-cobinamide. Adenosyl cobinamide phosphate + GTP <=> Adenosine-GDP-cobinamide + Diphosphate (R05222, EC 2.7.7.62). Catalysed by adenosylcobinamide kinase / adenosylcobinamide-phosphate guanylyltransferase: CTT31_13810.
6) New starting compound: Dimethylbenzimidazole => N1-(5-Phospho-alpha-D-ribosyl)-5,6-dimethylbenzimidazole. Nicotinate D-ribonucleotide + Dimethylbenzimidazole <=> Nicotinate + N1-(5-Phospho-alpha-D-ribosyl)-5,6-dimethylbenzimidazole + H+ (R04148, EC 2.4.2.21). Catalysed by nicotinate-nucleotide--dimethylbenzimidazole phosphoribosyltransferase: cobT (CTT31_13820).
7) N1-(5-Phospho-alpha-D-ribosyl)-5,6-dimethylbenzimidazole => alpha-Ribazole. N1-(5-Phospho-alpha-D-ribosyl)-5,6-dimethylbenzimidazole + H2O <=> alpha-Ribazole + Orthophosphate (R04594, EC 3.1.3.73). Catalysed by alpha-ribazole phosphatase: CTT31_13835.
8) Adenosine-GDP-cobinamide + alpha-Ribazole => Cobamide coenzyme. Cobamide coenzyme + GMP <=> Adenosine-GDP-cobinamide + alpha-Ribazole (R05223, EC 2.7.8.26). Catalysed by adenosylcobinamide-GDP ribazoletransferase: CTT31_13815.

## Reaction sequence 3
1) GTP => 2,5-Diamino-6-(5-phospho-D-ribosylamino)pyrimidin-4(3H)-one. GTP + 4 H2O <=> Formate + 2,5-Diamino-6-(5-phospho-D-ribosylamino)pyrimidin-4(3H)-one + 2 Orthophosphate (R00425, EC 3.5.4.25). Catalysed by GTP cyclohydrolase II: CTT31_13220; 3,4-dihydroxy 2-butanone 4-phosphate synthase / GTP cyclohydrolase II: ribB (CTT31_13655).
2) 2,5-Diamino-6-(5-phospho-D-ribosylamino)pyrimidin-4(3H)-one => 5-Amino-6-(5'-phosphoribosylamino)uracil. 2,5-Diamino-6-(5-phospho-D-ribosylamino)pyrimidin-4(3H)-one + H2O <=> 5-Amino-6-(5'-phosphoribosylamino)uracil + Ammonia (R03459, EC 3.5.4.26). Catalysed by diaminohydroxyphosphoribosylaminopyrimidine deaminase / 5-amino-6-(5-phosphoribosylamino)uracil reductase: ribD (CTT31_13665).
3) 5-Amino-6-(5'-phosphoribosylamino)uracil => 5-Amino-6-(5'-phospho-D-ribitylamino)uracil. 5-Amino-6-(5'-phospho-D-ribitylamino)uracil + NADP+ <=> 5-Amino-6-(5'-phosphoribosylamino)uracil + NADPH + H+ (R03458, EC 1.1.1.193). Catalysed by diaminohydroxyphosphoribosylaminopyrimidine deaminase / 5-amino-6-(5-phosphoribosylamino)uracil reductase: ribD.
4) 5-Amino-6-(5'-phospho-D-ribitylamino)uracil => 5-Amino-6-(1-D-ribitylamino)uracil. 5-Amino-6-(5'-phospho-D-ribitylamino)uracil + H2O <=> 5-Amino-6-(1-D-ribitylamino)uracil + Orthophosphate (R07280, EC 3.1.3.104). Catalysed by FMN hydrolase / 5-amino-6-(5-phospho-D-ribitylamino)uracil phosphatase: CTT31_00380.
5) New starting compound: D-Ribulose 5-phosphate => L-3,4-Dihydroxybutan-2-one 4-phosphate. D-Ribulose 5-phosphate <=> L-3,4-Dihydroxybutan-2-one 4-phosphate + Formate (R07281, EC 4.1.99.12). Catalysed by 3,4-dihydroxy 2-butanone 4-phosphate synthase / GTP cyclohydrolase II: ribB.
6) 5-Amino-6-(1-D-ribitylamino)uracil + L-3,4-Dihydroxybutan-2-one 4-phosphate => 6,7-Dimethyl-8-(D-ribityl)lumazine. 5-Amino-6-(1-D-ribitylamino)uracil + L-3,4-Dihydroxybutan-2-one 4-phosphate <=> 6,7-Dimethyl-8-(D-ribityl)lumazine + 2 H2O + Orthophosphate (R04457, EC 2.5.1.78). Catalysed by 6,7-dimethyl-8-ribityllumazine synthase: CTT31_13650.
7) 6,7-Dimethyl-8-(D-ribityl)lumazine => Riboflavin. 2 6,7-Dimethyl-8-(D-ribityl)lumazine <=> Riboflavin + 5-Amino-6-(1-D-ribitylamino)uracil (R00066, EC 2.5.1.9). Catalysed by riboflavin synthase: CTT31_08025, CTT31_13660.
8) Riboflavin => FMN. ATP + Riboflavin <=> ADP + FMN (R00549, EC 2.7.1.26). Catalysed by riboflavin kinase / FMN adenylyltransferase: CTT31_12320.
9) FMN => FAD. ATP + FMN <=> Diphosphate + FAD (R00161, EC 2.7.7.2). Catalysed by riboflavin kinase / FMN adenylyltransferase: CTT31_12320.

## Reaction sequence 4
1) Chorismate <=> 4-Hydroxybenzoate. 4-Hydroxybenzoate + Pyruvate <=> Chorismate (R01302, EC 4.1.3.40). Catalysed by chorismate lyase: CTT31_14705.
2) 4-Hydroxybenzoate + all-trans-Polyprenyl diphosphate => 4-Hydroxy-3-polyprenylbenzoate. all-trans-Polyprenyl diphosphate + 4-Hydroxybenzoate <=> 4-Hydroxy-3-polyprenylbenzoate + Diphosphate (R05000, EC 2.5.1.39). Catalysed by 4-hydroxybenzoate polyprenyltransferase: ubiA (CTT31_14700).
3) 4-Hydroxy-3-polyprenylbenzoate => 2-Polyprenylphenol. 2-Polyprenylphenol + CO2 <=> 4-Hydroxy-3-polyprenylbenzoate (R04985, EC 4.1.1.98). Catalysed by 4-hydroxy-3-polyprenylbenzoate decarboxylase: CTT31_00455; flavin prenyltransferase: CTT31_02910.
4) 2-Polyprenylphenol => 2-Polyprenyl-6-hydroxyphenol. 2-Polyprenylphenol + NADPH + H+ + Oxygen <=> 2-Polyprenyl-6-hydroxyphenol + NADP+ + H2O (R08768, EC 1.14.13.240). Catalysed by 2-polyprenylphenol 6-hydroxylase: CTT31_04050.
5) 2-Polyprenyl-6-hydroxyphenol => 2-Polyprenyl-6-methoxyphenol. 2-Polyprenyl-6-hydroxyphenol + S-Adenosyl-L-methionine <=> 2-Polyprenyl-6-methoxyphenol + S-Adenosyl-L-homocysteine (R08769, EC 2.1.1.222). Catalysed by 2-polyprenyl-6-hydroxyphenyl methylase / 3-demethylubiquinone-9 3-methyltransferase: CTT31_08560.
6) 2-Polyprenyl-6-methoxyphenol => 2-Methoxy-6-all-trans-polyprenyl-1,4-benzoquinol. 2-Polyprenyl-6-methoxyphenol + Oxygen <=> 2-Methoxy-6-all-trans-polyprenyl-1,4-benzoquinol + H2O (R12658, EC 1.14.13.-). Catalysed by 2-octaprenyl-6-methoxyphenol hydroxylase: CTT31_04045.
7) 2-Methoxy-6-all-trans-polyprenyl-1,4-benzoquinol => 5-Methoxy-2-methyl-3-(all-trans-polyprenyl)benzene-1,4-diol. S-Adenosyl-L-methionine + 2-Methoxy-6-all-trans-polyprenyl-1,4-benzoquinol <=> S-Adenosyl-L-homocysteine + 5-Methoxy-2-methyl-3-(all-trans-polyprenyl)benzene-1,4-diol (R09737, EC 2.1.1.201). Catalysed by demethylmenaquinone methyltransferase / 2-methoxy-6-polyprenyl-1,4-benzoquinol methylase: CTT31_17310.
8) 5-Methoxy-2-methyl-3-(all-trans-polyprenyl)benzene-1,4-diol => 3-Demethylubiquinol. 5-Methoxy-2-methyl-3-(all-trans-polyprenyl)benzene-1,4-diol + Reduced acceptor + Oxygen <=> 3-Demethylubiquinol + Acceptor + H2O (R12067, EC 1.14.99.60). Catalysed by 3-demethoxyubiquinol 3-hydroxylase: CTT31_03820.
9) 3-Demethylubiquinol => Ubiquinol. S-Adenosyl-L-methionine + 3-Demethylubiquinol <=> S-Adenosyl-L-homocysteine + Ubiquinol (R12657, EC 2.1.1.64). Catalysed by 2-polyprenyl-6-hydroxyphenyl methylase / 3-demethylubiquinone-9 3-methyltransferase: CTT31_08560.

## Reaction sequence 5 (genes listed for only part of it)
1) GTP => Formamidopyrimidine nucleoside triphosphate. GTP + H2O <=> Formamidopyrimidine nucleoside triphosphate (R00428, EC 3.5.4.16). Catalysed by GTP cyclohydrolase IA: folE (CTT31_00300); GTP cyclohydrolase IB: CTT31_14895.
2) Formamidopyrimidine nucleoside triphosphate => 2,5-Diaminopyrimidine nucleoside triphosphate. Formamidopyrimidine nucleoside triphosphate + H2O <=> 2,5-Diaminopyrimidine nucleoside triphosphate + Formate (R05046, EC 3.5.4.16). Catalysed by GTP cyclohydrolase IA: folE; GTP cyclohydrolase IB: CTT31_14895.
3) 2,5-Diaminopyrimidine nucleoside triphosphate <=> 2,5-Diamino-6-(5'-triphosphoryl-3',4'-trihydroxy-2'-oxopentyl)-amino-4-oxopyrimidine (R05048, EC 3.5.4.16). Catalysed by GTP cyclohydrolase IA: folE; GTP cyclohydrolase IB: CTT31_14895.
4) 2,5-Diamino-6-(5'-triphosphoryl-3',4'-trihydroxy-2'-oxopentyl)-amino-4-oxopyrimidine => 7,8-Dihydroneopterin 3'-triphosphate. 7,8-Dihydroneopterin 3'-triphosphate + H2O <=> 2,5-Diamino-6-(5'-triphosphoryl-3',4'-trihydroxy-2'-oxopentyl)-amino-4-oxopyrimidine (R04639, EC 3.5.4.16). Catalysed by GTP cyclohydrolase IA: folE; GTP cyclohydrolase IB: CTT31_14895.
5) 7,8-Dihydroneopterin 3'-triphosphate => Dihydroneopterin phosphate. 7,8-Dihydroneopterin 3'-triphosphate + H2O <=> Dihydroneopterin phosphate + Diphosphate (R04638, EC 3.6.1.67). Catalysed by dihydroneopterin triphosphate diphosphatase: CTT31_18755.
6) Dihydroneopterin phosphate => 7,8-Dihydroneopterin. Reaction R04621. No gene is listed for this step.
Alternative to steps 5-6: 7,8-Dihydroneopterin 3'-triphosphate => 7,8-Dihydroneopterin. 7,8-Dihydroneopterin 3'-triphosphate + 3 H2O <=> 7,8-Dihydroneopterin + 3 Orthophosphate (R04620, EC 3.1.3.1). Catalysed by alkaline phosphatase: CTT31_02410, CTT31_21065; alkaline phosphatase D: CTT31_19730, CTT31_20925, CTT31_23260.
7) 7,8-Dihydroneopterin => 6-(Hydroxymethyl)-7,8-dihydropterin. 7,8-Dihydroneopterin <=> Glycolaldehyde + 6-(Hydroxymethyl)-7,8-dihydropterin (R03504, EC 4.1.2.25). Catalysed by 7,8-dihydroneopterin aldolase/epimerase/oxygenase: folB (CTT31_14660).
8) 6-(Hydroxymethyl)-7,8-dihydropterin => 6-Hydroxymethyl-7,8-dihydropterin diphosphate. ATP + 6-(Hydroxymethyl)-7,8-dihydropterin <=> AMP + 6-Hydroxymethyl-7,8-dihydropterin diphosphate (R03503, EC 2.7.6.3). Catalysed by 2-amino-4-hydroxy-6-hydroxymethyldihydropteridine diphosphokinase: folK (CTT31_14655), folK (CTT31_15090).
9) From the product of step 7: 6-(Hydroxymethyl)-7,8-dihydropterin => Dihydropteroate. 6-(Hydroxymethyl)-7,8-dihydropterin + 4-Aminobenzoate <=> Dihydropteroate + H2O (R03066, EC 2.5.1.15). Catalysed by dihydropteroate synthase: folP (CTT31_10745).
10) From the product of step 8: 6-Hydroxymethyl-7,8-dihydropterin diphosphate => Dihydropteroate. 6-Hydroxymethyl-7,8-dihydropterin diphosphate + 4-Aminobenzoate <=> Diphosphate + Dihydropteroate (R03067, EC 2.5.1.15). Catalysed by dihydropteroate synthase: folP.
11) Dihydropteroate => Dihydrofolate. ATP + Dihydropteroate + L-Glutamate <=> ADP + Orthophosphate + Dihydrofolate (R02237, EC 6.3.2.12, 6.3.2.17). Catalysed by dihydrofolate synthase / folylpolyglutamate synthase: CTT31_05585.
12) Dihydrofolate <=> Tetrahydrofolate. Tetrahydrofolate + NAD+ <=> Dihydrofolate + NADH + H+ (R00936, EC 1.5.1.3). Catalysed by dihydrofolate reductase: CTT31_14830. Alternatively: Tetrahydrofolate + NADP+ <=> Dihydrofolate + NADPH + H+ (R00939, EC 1.5.1.3). Catalysed by dihydrofolate reductase: CTT31_14830.

## Reaction sequence 6
1) L-Glutamyl-tRNA(Glu) => (S)-4-Amino-5-oxopentanoate. Reaction R04109 (CTT31_03915), as in step 2 of reaction sequence 1.
2) (S)-4-Amino-5-oxopentanoate => 5-Aminolevulinate. Reaction R02272 (CTT31_05870, hemL), as in step 3 of reaction sequence 1.
3) 5-Aminolevulinate => Porphobilinogen. Reaction R00036 (CTT31_17355), as in step 4 of reaction sequence 1.
4) Porphobilinogen => Hydroxymethylbilane. Reaction R00084 (CTT31_00425), as in step 5 of reaction sequence 1.
5) Hydroxymethylbilane => Uroporphyrinogen III. Reaction R03165 (CTT31_00430), as in step 6 of reaction sequence 1.
6) Uroporphyrinogen III => Precorrin 2. 2 S-Adenosyl-L-methionine + Uroporphyrinogen III <=> 2 S-Adenosyl-L-homocysteine + Precorrin 2 (R03194, EC 2.1.1.107). Catalysed by uroporphyrin-III C-methyltransferase / precorrin-2 dehydrogenase / sirohydrochlorin ferrochelatase: cobA (CTT31_01580); uroporphyrinogen III methyltransferase / synthase: CTT31_00430.
7) Precorrin 2 => Sirohydrochlorin. Precorrin 2 + NAD+ <=> Sirohydrochlorin + NADH + H+ (R03947, EC 1.3.1.76). Catalysed by uroporphyrin-III C-methyltransferase / precorrin-2 dehydrogenase / sirohydrochlorin ferrochelatase: cobA.
8) Sirohydrochlorin => Siroheme. Siroheme + 2 H+ <=> Fe2+ + Sirohydrochlorin (R02864, EC 4.99.1.4). Catalysed by uroporphyrin-III C-methyltransferase / precorrin-2 dehydrogenase / sirohydrochlorin ferrochelatase: cobA.

## Reaction sequence 7
1) D-Erythrose 4-phosphate <=> 4-Phospho-D-erythronate. D-Erythrose 4-phosphate + NAD+ + H2O <=> 4-Phospho-D-erythronate + NADH + H+ (R01825, EC 1.2.1.72). Catalysed by D-erythrose 4-phosphate dehydrogenase: CTT31_15165.
2) 4-Phospho-D-erythronate <=> 2-Oxo-3-hydroxy-4-phosphobutanoate. 4-Phospho-D-erythronate + NAD+ <=> 2-Oxo-3-hydroxy-4-phosphobutanoate + NADH + H+ (R04210, EC 1.1.1.290). Catalysed by erythronate-4-phosphate dehydrogenase: CTT31_05560.
3) 2-Oxo-3-hydroxy-4-phosphobutanoate <=> O-Phospho-4-hydroxy-L-threonine. O-Phospho-4-hydroxy-L-threonine + 2-Oxoglutarate <=> 2-Oxo-3-hydroxy-4-phosphobutanoate + L-Glutamate (R05085, EC 2.6.1.52). Catalysed by phosphoserine aminotransferase: CTT31_08570.
4) O-Phospho-4-hydroxy-L-threonine => 2-Amino-3-oxo-4-phosphonooxybutyrate. O-Phospho-4-hydroxy-L-threonine + NAD+ <=> 2-Amino-3-oxo-4-phosphonooxybutyrate + NADH + H+ (R05681, EC 1.1.1.262). Catalysed by 4-hydroxythreonine-4-phosphate dehydrogenase: pdxA (CTT31_14395).
5) 2-Amino-3-oxo-4-phosphonooxybutyrate => 3-Amino-2-oxopropyl phosphate. 2-Amino-3-oxo-4-phosphonooxybutyrate <=> 3-Amino-2-oxopropyl phosphate + CO2 (R07406, EC 1.1.1.262). Catalysed by 4-hydroxythreonine-4-phosphate dehydrogenase: pdxA.
6) 3-Amino-2-oxopropyl phosphate => Pyridoxine phosphate. 3-Amino-2-oxopropyl phosphate + 1-Deoxy-D-xylulose 5-phosphate <=> Pyridoxine phosphate + Orthophosphate + 2 H2O (R05838, EC 2.6.99.2). Catalysed by pyridoxine 5-phosphate synthase: CTT31_11700.
7) Pyridoxine phosphate => Pyridoxal phosphate. Pyridoxine phosphate + Oxygen <=> Hydrogen peroxide + Pyridoxal phosphate (R00278, EC 1.4.3.5). Catalysed by pyridoxamine 5'-phosphate oxidase: pdxH (CTT31_03545), pdxH (CTT31_09960).

## Reaction sequence 8
1) UMP <=> UDP. ATP + UMP <=> ADP + UDP (R00158, EC 2.7.4.22). Catalysed by uridylate kinase: CTT31_11665.
2) UDP <=> UTP. ATP + UDP <=> ADP + UTP (R00156, EC 2.7.4.6). Catalysed by nucleoside-diphosphate kinase: CTT31_03060.
3) UTP => CTP. ATP + UTP + Ammonia <=> ADP + Orthophosphate + CTP (R00571, EC 6.3.4.2). Catalysed by CTP synthase: pyrG (CTT31_05630). Alternatively: ATP + UTP + L-Glutamine + H2O <=> ADP + Orthophosphate + CTP + L-Glutamate (R00573, EC 6.3.4.2). Catalysed by CTP synthase: pyrG.
4) CTP <=> CDP. ATP + CDP <=> ADP + CTP (R00570, EC 2.7.4.6). Catalysed by nucleoside-diphosphate kinase: CTT31_03060.

## Reaction sequence 9
1) L-Aspartate => Iminoaspartate. L-Aspartate + Oxygen <=> Iminoaspartate + Hydrogen peroxide (R00481, EC 1.4.3.16). Catalysed by L-aspartate oxidase: CTT31_11750.
2) Iminoaspartate => Quinolinate. Quinolinate + 2 H2O + Orthophosphate <=> Iminoaspartate + Glycerone phosphate (R04292, EC 2.5.1.72). Catalysed by quinolinate synthase: CTT31_10995.
3) Quinolinate => Nicotinate D-ribonucleotide. Nicotinate D-ribonucleotide + Diphosphate + CO2 <=> Quinolinate + 5-Phospho-alpha-D-ribose 1-diphosphate (R03348, EC 2.4.2.19). Catalysed by nicotinate-nucleotide pyrophosphorylase (carboxylating): CTT31_04005.
4) Nicotinate D-ribonucleotide => Deamino-NAD+. ATP + Nicotinate D-ribonucleotide <=> Diphosphate + Deamino-NAD+ (R03005, EC 2.7.7.18). Catalysed by nicotinate-nucleotide adenylyltransferase: CTT31_13540.
5) Deamino-NAD+ => NAD+. ATP + Deamino-NAD+ + Ammonia <=> AMP + Diphosphate + NAD+ (R00189, EC 6.3.1.5). Catalysed by NAD+ synthase: nadE (CTT31_00310).

## Reaction sequence 10
1) Pantothenate => D-4'-Phosphopantothenate. ATP + Pantothenate <=> ADP + D-4'-Phosphopantothenate (R03018, EC 2.7.1.33). Catalysed by type III pantothenate kinase: CTT31_01070.
2) D-4'-Phosphopantothenate => (R)-4'-Phosphopantothenoyl-L-cysteine. CTP + D-4'-Phosphopantothenate + L-Cysteine <=> CMP + Diphosphate + (R)-4'-Phosphopantothenoyl-L-cysteine (R04231, EC 6.3.2.5). Catalysed by phosphopantothenoylcysteine decarboxylase / phosphopantothenate---cysteine ligase: coaBC (CTT31_16180).
3) (R)-4'-Phosphopantothenoyl-L-cysteine => Pantetheine 4'-phosphate. (R)-4'-Phosphopantothenoyl-L-cysteine <=> Pantetheine 4'-phosphate + CO2 (R03269, EC 4.1.1.36). Catalysed by phosphopantothenoylcysteine decarboxylase / phosphopantothenate---cysteine ligase: coaBC.
4) Pantetheine 4'-phosphate => Dephospho-CoA. ATP + Pantetheine 4'-phosphate <=> Diphosphate + Dephospho-CoA (R03035, EC 2.7.7.3). Catalysed by pantetheine-phosphate adenylyltransferase: CTT31_15875.
5) Dephospho-CoA => CoA. ATP + Dephospho-CoA <=> ADP + CoA (R00130, EC 2.7.1.24). Catalysed by dephospho-CoA kinase: CTT31_03980.

## Reaction sequence 11
1) Pimeloyl-[acyl-carrier protein] => 8-Amino-7-oxononanoate. Pimeloyl-[acyl-carrier protein] + L-Alanine <=> 8-Amino-7-oxononanoate + Acyl-carrier protein + CO2 (R10124, EC 2.3.1.47). Catalysed by 8-amino-7-oxononanoate synthase: CTT31_08950.

This pathway is Biosynthesis of cofactors - Pseudoalteromonas maricaloris SCSIO 43202.
KEGG pathway pfli01240
Class: Pathway map
